One subsystem of 1-D-2-2s-3 (bnsb-lab-iith/NAViFluX), a genome-scale metabolic model of Aspergillus fumigatus Af293: 22 reactions and 31 genes.
The model file names no subsystems; reactions are grouped by the subsystem or pathway that their identifiers have in BiGG, VMH, KEGG or MetaCyc, so a group may be only a fragment of its pathway.

- D-Mannose ⇌ D-fructose in the cytosol. D-mannose aldose-ketose-isomerase (EC 5.3.1.7), no gene assigned. Rhea 22607; KEGG R00877.
- D-fructose + ATP → ADP + beta-D-fructofuranose 6-phosphate in the cytosol. ATP:D-fructose 6-phosphotransferase (EC 2.7.1.1, 2.7.1.4), encoded by AFUA_7G04040 or hxkB or AFUA_2G00450 or AFUA_2G16330 or glkA or AFUA_2G05910. KEGG R00867; MetaNetX MNXR100614.
- D-mannose 6-phosphate ⇌ beta-D-fructofuranose 6-phosphate in the cytosol. D-mannose-6-phosphate aldose-ketose-isomerase (EC 5.3.1.8), encoded by pmi1 or AFUA_4G08410. KEGG R01819; MetaNetX MNXR101382.
- ATP + beta-D-fructofuranose 6-phosphate ⇌ ADP + beta-D-fructose 2,6-bisphosphate in the cytosol. ATP:D-fructose-6-phosphate 2-phosphotransferase (EC 2.7.1.105), encoded by AFUA_1G07220 or AFUA_6G05100 or AFUA_7G05800. Rhea 15656; KEGG R02732; MetaNetX MNXR102508.
- H2O + beta-D-fructose 2,6-bisphosphate → phosphate + beta-D-fructofuranose 6-phosphate in the cytosol. D-Fructose-2,6-bisphosphate 2-phosphohydrolase (EC 3.1.3.46), encoded by AFUA_6G05100 or AFUA_7G05800. KEGG R02731; MetaNetX MNXR99466.
- NAD(+) + D-mannitol ⇌ NADH + D-fructose in the cytosol. D-Mannitol:NAD+ 2-oxidoreductase (EC 1.1.1.11, 1.1.1.67), encoded by M2DH. Rhea 12087; KEGG R00868.
- NADP(+) + D-Sorbitol ⇌ NADPH + alpha-D-glucose in the cytosol. D-Glucitol:NADP+ 1-oxidoreductase (EC 1.1.1.21), no gene assigned. KEGG R01787.
- 3 D-glucosamine ⇌ 2 H2O + D-Glucosaminide in the cytosol. beta-D-glucosaminide glucosaminohydrolase (EC 3.2.1.165), encoded by AFUA_4G00390. KEGG R01966.
- 1,4-beta-D-Mannooligosaccharide ⇌ D-Mannose in the extracellular space. 1,4-beta-D-Mannooligosaccharide mannohydrolase (EC 3.2.1.25), encoded by mndB or AFUA_6G08840. KEGG R08614.
- H2O + 1,4-beta-D-mannan ⇌ D-Mannose + 2 B00001 in the extracellular space. beta-D-mannan hydrolases (EC 3.2.1.25, 3.2.1.78), encoded by AFUA_7G01070 or manF or AFUA_6G08840. KEGG R01332.
- H2O + CN- → formamide in the nucleus. formamide hydro-lyase (cyanide-forming) (EC 4.2.1.66), encoded by AFUA_2G17500. Rhea 21723; KEGG R01408.
- H2O + CN- → formamide in the cytosol. formamide hydro-lyase (cyanide-forming) (EC 4.2.1.66), encoded by AFUA_2G17500. Rhea 21723; KEGG R01408.
- ATP + D-glyceraldehyde → ADP + D-glyceraldehyde 3-phosphate in the cytosol. ATP:D-glyceraldehyde 3-phosphotransferase (EC 2.7.1.28), encoded by AFUA_5G12690. Rhea 13944; KEGG R01059; MetaNetX MNXR104940.
- Glycerone phosphate + D-glyceraldehyde → D-fructose 1-phosphate in the cytosol. D-fructose 1-phosphate D-glyceraldehyde-3-phosphate-lyase (EC 4.1.2.13), encoded by AFUA_3G11690 or AFUA_5G10290. Rhea 30854; KEGG R02568; MetaNetX MNXR99460.
- NAD(+) + D-Sorbitol → NADH + D-fructose in the cytosol. D-Glucitol:NAD+ 2-oxidoreductase (EC 1.1.1.14), encoded by AFUA_1G11020 or AFUA_1G11030 or AFUA_1G14390 or AFUA_1G16270 or AFUA_3G01490 or AFUA_8G02000. Rhea 33034; KEGG R00875; MetaNetX MNXR104283.
- D-Mannose + ATP → ADP + D-mannose 6-phosphate in the cytosol. ATP:D-mannose 6-phosphotransferase (EC 2.7.1.1, 2.7.1.7), encoded by AFUA_7G04040 or hxkB or AFUA_2G00450 or AFUA_2G16330 or glkA or AFUA_2G05910. Rhea 11031; KEGG R01326; MetaNetX MNXR95795.
- D-mannose 1-phosphate ⇌ D-mannose 6-phosphate in the cytosol. D-mannose 6-phosphate 1,6-phosphomutase (EC 5.4.2.8), encoded by sec53. Rhea 11143; KEGG R01818; MetaNetX MNXR101729.
- ATP + beta-D-Fructose → ADP + beta-D-fructofuranose 6-phosphate in the cytosol. ATP:D-fructose 6-phosphotransferase (EC 2.7.1.1, 2.7.1.4), encoded by AFUA_7G04040 or hxkB or AFUA_2G00450 or AFUA_2G16330 or glkA or AFUA_2G05910. KEGG R00867; MetaNetX MNXR100614.
- H2O + GDP-mannose → GMP + D-mannose 1-phosphate in the cytosol. GDP-mannose mannophosphohydrolase (EC 3.6.1.21, 3.6.1.-), encoded by AFUA_5G08235. Rhea 27981; KEGG R00881.
- D-mannose 1-phosphate + GTP → diphosphate + GDP-mannose in the cytosol. GTP:alpha-D-mannose-1-phosphate guanylyltransferase (EC 2.7.7.13), encoded by AFUA_6G07620 or srb1. Rhea 15232; KEGG R00885; MetaNetX MNXR101375.
- ATP + beta-D-fructofuranose 6-phosphate ⇌ ADP + beta-D-fructose 2,6-bisphosphate in the mitochondrion. ATP:D-fructose-6-phosphate 2-phosphotransferase (EC 2.7.1.105), encoded by AFUA_1G07220 or AFUA_6G05100 or AFUA_7G05800. Rhea 15656; KEGG R02732; MetaNetX MNXR102508.
- H2O + beta-D-fructose 2,6-bisphosphate → phosphate + beta-D-fructofuranose 6-phosphate in the mitochondrion. D-Fructose-2,6-bisphosphate 2-phosphohydrolase (EC 3.1.3.46), encoded by AFUA_6G05100 or AFUA_7G05800. KEGG R02731; MetaNetX MNXR99466.

Genes: AFUA_4G00390, mndB, AFUA_6G08840, AFUA_2G17500, AFUA_5G08235, AFUA_5G12690, pmi1, AFUA_4G08410, AFUA_7G04040, hxkB, AFUA_2G00450, AFUA_2G16330, glkA, AFUA_2G05910, AFUA_1G07220, AFUA_6G05100, AFUA_7G05800, AFUA_3G11690, AFUA_5G10290, AFUA_1G11020, AFUA_1G11030, AFUA_1G14390, AFUA_1G16270, AFUA_3G01490, AFUA_8G02000, AFUA_6G07620, srb1, sec53, AFUA_7G01070, manF, M2DH

Subsystem: Fructose and mannose metabolism